Branched-Chain Amino Acid Biosynthesis in Shigella flexneri 2a str. 2457T
Subsystem of Shigella_flexneri_2a_str._2457T_SEED_model (yw595/SEED), a genome-scale metabolic model of Shigella flexneri 2a str. 2457T. It holds 14 reactions and 16 genes.

1. L-threonine ammonia-lyase, EC 4.3.1.19
   L-Threonine → NH3 + 2-Oxobutyrate  (cytosol)
   Genes: (peg.2889) or (peg.3360) or (peg.1361)

2. (S)-2-Aceto-2-hydroxybutanoate pyruvate-lyase (carboxylating), EC 2.2.1.6
   2-Oxobutyrate + 2-Hydroxyethyl-ThPP ⇌ TPP + 2-Aceto-2-hydroxybutanoate  (cytosol)
   Genes: (peg.3363 and peg.3364) or (peg.3412 and peg.3413) or (peg.71 and peg.72)

3. pyruvate:thiamin diphosphate acetaldehydetransferase, EC 1.2.4.1
   Pyruvate + TPP + H+ → CO2 + 2-Hydroxyethyl-ThPP  (cytosol)
   Genes: (peg.109) or (peg.3363 and peg.3364) or (peg.3412 and peg.3413) or (peg.71 and peg.72)

4. 2-Acetolactate pyruvate-lyase (carboxylating), EC 2.2.1.6
   TPP + ALCTT ⇌ Pyruvate + 2-Hydroxyethyl-ThPP  (cytosol)
   Genes: (peg.3363 and peg.3364) or (peg.3412 and peg.3413) or (peg.71 and peg.72)

5. (S)-2-Aceto-2-hydroxybutanoate:NADP+ oxidoreductase (isomerizing), EC 1.1.1.86
   2-Aceto-2-hydroxybutanoate ⇌ (R)-3-Hydroxy-3-methyl-2-oxopentanoate  (cytosol)
   Genes: peg.3358

6. (R)-2,3-Dihydroxy-3-methylpentanoate:NADP+ oxidoreductase, EC 1.1.1.86
   NADP + 2,3-Dihydroxy-3-methylvalerate ⇌ NADPH + H+ + (R)-3-Hydroxy-3-methyl-2-oxopentanoate  (cytosol)
   Genes: peg.3358

7. (R)-2,3-Dihydroxy-3-methylbutanoate:NADP+ oxidoreductase, EC 1.1.1.86
   NADP + 2,3-Dihydroxy-isovalerate ⇌ NADPH + H+ + 2-Oxo-3-hydroxyisovalerate  (cytosol)
   Genes: peg.3358

8. 2-Acetolactate methylmutase, EC 5.4.99.3
   ALCTT ⇌ 2-Oxo-3-hydroxyisovalerate  (cytosol)
   Genes: peg.3358

9. 2,3-Dihydroxy-3-methylbutanoate hydro-lyase, EC 4.2.1.9
   2,3-Dihydroxy-isovalerate → H2O + 3-Methyl-2-oxobutanoate  (cytosol)
   Genes: peg.3361

10. 3-Carboxy-3-hydroxy-4-methylpentanoate 3-methyl-2-oxobutanoate-lyase, EC 4.1.3.12
   H2O + Acetyl-CoA + 3-Methyl-2-oxobutanoate → CoA + H+ + 2-Isopropylmalate  (cytosol)
   Genes: peg.68

11. 2-Isopropylmalate hydro-lyase, EC 4.2.1.33
   2-Isopropylmalate ⇌ H2O + 2-Isopropylmaleate  (cytosol)
   Genes: peg.65 and peg.66

12. 3-Isopropylmalate hydro-lyase, EC 4.2.1.33
   3-Isopropylmalate ⇌ H2O + 2-Isopropylmaleate  (cytosol)
   Genes: peg.65 and peg.66

13. (R)-2,3-Dihydroxy-3-methylpentanoate hydro-lyase, EC 4.2.1.9
   2,3-Dihydroxy-3-methylvalerate → H2O + 3MOP  (cytosol)
   Genes: peg.3361

14. 3-Isopropylmalate:NAD+ oxidoreductase, EC 1.1.1.85
   NAD + 3-Isopropylmalate ⇌ NADH + H+ + 2-isopropyl-3-oxosuccinate  (cytosol)
   Genes: peg.67